miBC2022_Pumilibacter_muris_CLA_AA_M08-draft (thh32/MiMiC2): reductive acetyl coenzyme A pathway I (homoacetogenic bacteria)
Organism: an organism or community that the file does not name
3 reactions and 2 genes.

1. Formate:tetrahydrofolate ligase (ADP-forming) (rxn00690_c0), EC 6.3.4.3
   ATP + Formate + Tetrahydrofolate → ADP + Phosphate + 10-Formyltetrahydrofolate  (cytosol)
   Genes: NODE_5_length_212698_cov_356.816241_94315_92687

2. 5,10-Methenyltetrahydrofolate 5-hydrolase(decyclizing) (rxn01211_c0), EC 3.5.4.9
   H2O + 5-10-Methenyltetrahydrofolate ⇌ H+ + 10-Formyltetrahydrofolate  (cytosol)
   Genes: NODE_1_length_542186_cov_348.989008_420294_419458

3. 5,10-methylenetetrahydrofolate:NADP+ oxidoreductase (rxn00907_c0), EC 1.5.1.5
   NADP + 5-10-Methylenetetrahydrofolate ⇌ NADPH + 5-10-Methenyltetrahydrofolate  (cytosol)
   Genes: NODE_1_length_542186_cov_348.989008_420294_419458

Genes: NODE_5_length_212698_cov_356.816241_94315_92687, NODE_1_length_542186_cov_348.989008_420294_419458